One subsystem of AGORA2 Bacillus amyloliquefaciens FZB42, a genome-scale metabolic model of Bacillus amyloliquefaciens FZB42, version 2.01: 9 reactions and 10 genes.

1. 4-hydroxy-tetrahydrodipicolinate synthase
   L-Aspartate 4-semialdehyde + Pyruvate <-> 4-hydroxy-tetrahydrodipicolinate + H2O + H+  (cytosol)
   Genes: 326423.5.1670.peg or 326423.5.530.peg

2. 4-hydroxy-tetrahydrodipicolinate reductase
   4-hydroxy-tetrahydrodipicolinate + H+ + NADH <-> H2O + NAD+ + 2,3,4,5-Tetrahydrodipicolinate  (cytosol)
   Genes: 326423.5.2079.peg

3. L,L-diaminopimelate aminotransferase (irreversible)
   L-glutamate + H2O + H+ + 2,3,4,5-Tetrahydrodipicolinate -> LL-2,6-Diaminoheptanedioate + 2-Oxoglutarate  (cytosol)
   Genes: 326423.5.1395.peg

4. diaminopimelate epimerase, EC 5.1.1.7
   LL-2,6-Diaminoheptanedioate <-> meso-2,6-Diaminoheptanedioate  (cytosol)
   Genes: RBAM_RS14620
   MetaNetX MNXR1432

5. diaminopimelate decarboxylase, EC 4.1.1.20
   meso-2,6-Diaminoheptanedioate + H+ -> CO2 + L-lysine  (cytosol)
   Genes: 326423.5.2431_21.peg
   MetaNetX MNXR1430

6. Lysine 2,3-aminomutase (EC 5.4.3.2)
   L-lysine <-> (3S)-3,6-Diaminohexanoate  (cytosol)
   Genes: RBAM_RS09730
   MetaNetX MNXR3345

7. lysine decarboxylase, EC 4.1.1.18
   H+ + L-lysine -> 1,5-Diaminopentane + CO2  (cytosol)
   Genes: RBAM_RS07235
   MetaNetX MNXR3346

8. Acetyl-L,L-diaminopimelate aminotransferase, EC 2.6.1.-
   2-Oxoglutarate + N6-Acetyl-LL-2,6-diaminoheptanedioate <-> N Acetyl L 2 amino 6 oxopimelate + L-glutamate  (cytosol)
   Genes: 326423.5.1396.peg
   MetaNetX MNXR36038

9. N-acetyl-L,L-diaminopimelate deacetylase irreversible
   H2O + N6-Acetyl-LL-2,6-diaminoheptanedioate -> LL-2,6-Diaminoheptanedioate + Acetate  (cytosol)
   Genes: 326423.5.2966_17.peg

Genes: 326423.5.1395.peg, 326423.5.2079.peg, 326423.5.1670.peg, 326423.5.530.peg, 326423.5.1396.peg, 326423.5.2966_17.peg, 326423.5.2431_21.peg, RBAM_RS14620, RBAM_RS09730, RBAM_RS07235

Subsystem: Lysine metabolism